Inorganic Ion Transport and Metabolism in Escherichia coli str. K-12 substr. MG1655
Subsystem of eciML1515-bayesian (HanhanXioyoge/ECOMAP), a genome-scale metabolic model of Escherichia coli str. K-12 substr. MG1655. It holds 101 reactions and 56 genes.
The model file names no subsystems; reactions are grouped by the subsystem or pathway that their identifiers have in BiGG, VMH, KEGG or MetaCyc, so a group may be only a fragment of its pathway.

1. Silver transport out via proton antiport
   Silver [cytosol] + H+ [extracellular space] + 0.537073 prot_P77211 [cytosol] + 0.130887 prot_P77214 [cytosol] + 0.473344 prot_P77239 [cytosol] + 1.2255 prot_P38054 [cytosol] → Silver [extracellular space] + H+ [cytosol]
   Genes: cusC and cusB and cusF and cusA

2. Aminoalkylphosphonate N-acetyltransferase
   Acetyl-CoA + Aminomethylphosphonate + 1.00719 prot_P16691 → 2-N-acetamidomethylphosphonate + CoA  (cytosol)
   Genes: phnO

3. Aerobactin reductase
   2 Aerobactin + FADH2 → 2 Aerobactin minus Fe3 + FAD + 2 Fe2+ + 2 H+  (cytosol)

4. Aerobactin secretion (to periplasm)
   Aerobactin minus Fe3 [cytosol] + H+ [periplasm] → Aerobactin minus Fe3 [periplasm] + H+ [cytosol]

5. Iron (Fe+2) transport out via proton antiport (periplasm)
   Fe2+ [cytosol] + H+ [periplasm] + 0.351784 prot_P69380 [cytosol] → Fe2+ [periplasm] + H+ [cytosol]
   Genes: fieF

6. Iron (II) transport via ABC system (periplasm)
   ATP [cytosol] + Fe2+ [periplasm] + H2O [cytosol] + 5.28061 prot_P33650 [cytosol] → ADP [cytosol] + Fe2+ [cytosol] + H+ [cytosol] + Phosphate [cytosol]
   Genes: feoB

7. Iron (II) transport in via proton symport (periplasm)
   Fe2+ [periplasm] + H+ [periplasm] + 0.472158 prot_P0A769 [cytosol] → Fe2+ [cytosol] + H+ [cytosol]
   Genes: mntH

8. Iron (+2) transport in via permease (no H+)
   Fe2+ [periplasm] + 0.282959 prot_P0A8H3 [cytosol] → Fe2+ [cytosol]
   Genes: zupT

9. Aerobactin reductase
   2 Aerobactin + Reduced → 2 Aerobactin minus Fe3 + 2 Fe2+ + FMN + 2 H+  (cytosol)

10. Aerobactin reductase
   2 Aerobactin + Reduced riboflavin → 2 Aerobactin minus Fe3 + 2 Fe2+ + 2 H+ + Riboflavin  (cytosol)

11. Aerobactin Fe-loading reaction (spontaneous)
   Aerobactin minus Fe3 + Iron (Fe3+) → Aerobactin  (extracellular space)

12. Chloride transport out via proton antiport (2:1) (periplasm)
   2 Chloride [periplasm] + H+ [cytosol] + 0.537917 prot_P37019 [cytosol] → 2 Chloride [cytosol] + H+ [periplasm]
   Genes: clcA

13. Chloride ion transport in via diffusion (periplasm)
   Chloride [periplasm] → Chloride [cytosol]
   Genes: clcB

14. Cobalt (Co+2) ABC transporter (periplasm)
   ATP [cytosol] + Co2+ [cytosol] + H2O [cytosol] + 10353.4 prot_P37617 [cytosol] → ADP [cytosol] + Co2+ [periplasm] + H+ [cytosol] + Phosphate [cytosol]
   Genes: zntA

15. Coprogen(Fe(III)) reductase
   2 Coprogen + FADH2 → 2 Coprogen unloaded (no Fe(III)) + FAD + 2 Fe2+ + 2 H+  (cytosol)

16. Coprogen unloaded secretion
   Coprogen unloaded (no Fe(III)) [cytosol] + H+ [periplasm] → Coprogen unloaded (no Fe(III)) [periplasm] + H+ [cytosol]

17. Coprogen unloaded secretion (extracellular)
   Coprogen unloaded (no Fe(III)) [periplasm] + H+ [periplasm] → Coprogen unloaded (no Fe(III)) [extracellular space] + H+ [cytosol]

18. Coprogen Fe-loading reaction (spontaneaous)
   Coprogen unloaded (no Fe(III)) + Iron (Fe3+) → Coprogen  (extracellular space)

19. Coprogen(Fe(III)) reductase
   2 Coprogen + Reduced → 2 Coprogen unloaded (no Fe(III)) + 2 Fe2+ + FMN + 2 H+  (cytosol)

20. Coprogen(Fe(III)) reductase
   2 Coprogen + Reduced riboflavin → 2 Coprogen unloaded (no Fe(III)) + 2 Fe2+ + 2 H+ + Riboflavin  (cytosol)

21. Copper (Cu +1) ABC transporter (periplasm), EC 3.6.3.54
   ATP [cytosol] + Cu+ [cytosol] + H2O [cytosol] + 0.0638626 prot_Q59385 [cytosol] → ADP [cytosol] + Cu+ [periplasm] + H+ [cytosol] + Phosphate [cytosol]
   Genes: copA

22. Cuprous Oxidase (Cu+1), EC 1.16.3
   4 Cu+ [periplasm] + 4 H+ [periplasm] + O2 [periplasm] + 0.00340504 prot_P36649 [cytosol] → 4 Copper [periplasm] + 2 H2O [periplasm]
   Genes: cueO

23. Copper transport in via permease (no H+)
   Copper [periplasm] + 0.282959 prot_P0A8H3 [cytosol] → Copper [cytosol]
   Genes: zupT

24. Copper (Cu+2) ABC transporter (periplasm), EC 3.6.3.4
   ATP [cytosol] + Copper [cytosol] + H2O [cytosol] + 2.55595 prot_P37617 [cytosol] → ADP [cytosol] + Copper [periplasm] + H+ [cytosol] + Phosphate [cytosol]
   Genes: zntA

25. Cyanide sulfurtransferase (periplasmic), EC 2.8.1.1
   Hydrogen cyanide [periplasm] + Thiosulfate [periplasm] + 0.0122596 prot_P23857 [cytosol] → H+ [periplasm] + Sulfite [periplasm] + Thiocyanate [periplasm]
   Genes: pspE

26. 23dhbsz3 Fe III transport via ABC system periplasm
   ATP [cytosol] + 2-3-dihydroxybenzoylserine trimer-Fe-III [periplasm] + H2O [cytosol] + 0.0045963 prot_P23878 [cytosol] + 0.00269367 prot_P23877 [cytosol] + 0.0026135 prot_P23876 [cytosol] + 0.00264529 prot_P0AEL6 [cytosol] → ADP [cytosol] + 2-3-dihydroxybenzoylserine trimer-Fe-III [cytosol] + H+ [cytosol] + Phosphate [cytosol]
   Genes: fepC and fepG and fepD and fepB

27. Fe(III)-(2,3-dihydroxybenzoylserine)3 reductase via NADPH
   2 2-3-dihydroxybenzoylserine trimer-Fe-III + NADPH + 674.834 prot_Q46871 → 2 2-3-dihydroxybenzoylserine trimer + 2 Fe2+ + 3 H+ + NADP+  (cytosol)
   Genes: nfeF

28. FMNH2-dependent monooxygenase, EC 1.14.14.5
   Reduced + Isethionic acid + O2 + 53.9225 prot_P80645 → FMN + Glycolaldehyde + H2O + H+ + Sulfite  (cytosol)
   Genes: ssuD

29. FMNH2-dependent monooxygenase (methanesulfonate), EC 1.14.14.34, 1.14.14.5
   Reduced + Methanesulfonate + O2 + 53.9225 prot_P80645 → Formaldehyde + FMN + H2O + H+ + Sulfite  (cytosol)
   Genes: ssuD

30. FMNH2-dependent monooxygenase (ethanesulfonate)
   Ethanesulfonate + Reduced + O2 + 53.9225 prot_P80645 → Acetaldehyde + FMN + H2O + H+ + Sulfite  (cytosol)
   Genes: ssuD

31. FMNH2-dependent monooxygenase (butanesulfonate), EC 1.14.14.5
   Butanesulfonate + Reduced + O2 + 53.9225 prot_P80645 → Butanal + FMN + H2O + H+ + Sulfite  (cytosol)
   Genes: ssuD

32. FMNH2-dependent monooxygenase (sulfoacetate)
   Reduced + O2 + Sulfoacetate + 53.9225 prot_P80645 → FMN + Glyoxylate + H2O + H+ + Sulfite  (cytosol)
   Genes: ssuD

33. Ferric-dicitrate reductase via nadph
   2 Fe(III)dicitrate + NADPH + 674.834 prot_Q46871 → 4 Citrate + 2 Fe2+ + H+ + NADP+  (cytosol)
   Genes: nfeF

34. Iron transport from ferric-dicitrate via ABC system (periplasm)
   ATP [cytosol] + Fe(III)dicitrate [periplasm] + H2O [cytosol] + 0.35257 prot_P15031 [cytosol] + 0.213429 prot_P15029 [cytosol] + 0.218194 prot_P15030 [cytosol] + 0.20727 prot_P15028 [cytosol] → ADP [cytosol] + 2 Citrate [cytosol] + Iron (Fe3+) [cytosol] + H+ [cytosol] + Phosphate [cytosol]
   Genes: fecE and fecD and fecC and fecB

35. Dicitrate Fe(III) binding (spontaneous)
   2 Citrate + Iron (Fe3+) → Fe(III)dicitrate  (extracellular space)

36. Ferric-dicitrate transport via ABC system (periplasm)
   ATP [cytosol] + Fe(III)hydroxamate [periplasm] + H2O [cytosol] + 2.4669 prot_P07821 [cytosol] + 1.40904 prot_P07822 [cytosol] + 6.01422 prot_P06972 [cytosol] → ADP [cytosol] + Fe(III)hydroxamate [cytosol] + H+ [cytosol] + Phosphate [cytosol]
   Genes: fhuC and fhuD and fhuB

37. Fe(III)hydroxamate reductase
   FADH2 + 2 Fe(III)hydroxamate → FAD + 2 Fe2+ + 2 Fe(III)hydoxamate, unloaded + 2 H+  (cytosol)

38. Fe(III)hydroxamate unloaded secretion
   Fe(III)hydoxamate, unloaded [cytosol] + H+ [periplasm] → Fe(III)hydoxamate, unloaded [periplasm] + H+ [cytosol]

39. Fe(III)hydroxamate unloaded secretion (extracellular)
   Fe(III)hydoxamate, unloaded [periplasm] + H+ [periplasm] → Fe(III)hydoxamate, unloaded [extracellular space] + H+ [cytosol]

40. Fe(III) hydroxamate Fe-loading reaction (spontaneaous)
   Iron (Fe3+) + Fe(III)hydoxamate, unloaded → Fe(III)hydroxamate  (extracellular space)

41. Fe(III)hydroxamate reductase
   2 Fe(III)hydroxamate + Reduced → 2 Fe2+ + 2 Fe(III)hydoxamate, unloaded + FMN + 2 H+  (cytosol)

42. Fe(III)hydroxamate reductase
   2 Fe(III)hydroxamate + Reduced riboflavin → 2 Fe2+ + 2 Fe(III)hydoxamate, unloaded + 2 H+ + Riboflavin  (cytosol)

43. Iron (III) transport via ABC system (periplasm to cytoplasm), EC 3.6.3.30
   ATP [cytosol] + Iron (Fe3+) [periplasm] + H2O [cytosol] → ADP [cytosol] + Iron (Fe3+) [cytosol] + H+ [cytosol] + Phosphate [cytosol]

44. Ferrichrome transport via ABC system (periplasm), EC 3.6.3.34
   ATP [cytosol] + Ferrichrome [periplasm] + H2O [cytosol] + 0.873074 prot_P07821 [cytosol] + 0.498679 prot_P07822 [cytosol] + 2.12852 prot_P06972 [cytosol] → ADP [cytosol] + Ferrichrome [cytosol] + H+ [cytosol] + Phosphate [cytosol]
   Genes: fhuB and fhuD and fhuC

45. Ferrichrome reductase
   FADH2 + 2 Ferrichrome → FAD + 2 Fe2+ + 2 Ferrichrome minus + 2 H+  (cytosol)

46. Ferrichrome (minus Fe) secretion (to periplasm)
   Ferrichrome minus [cytosol] + H+ [periplasm] → Ferrichrome minus [periplasm] + H+ [cytosol]

47. Ferrichrome (minus Fe) secretion (to extracellular)
   Ferrichrome minus [periplasm] + H+ [periplasm] → Ferrichrome minus [extracellular space] + H+ [cytosol]

48. Ferrichrome Fe(III)-loading reaction (spontaneous)
   Iron (Fe3+) + Ferrichrome minus → Ferrichrome  (extracellular space)

49. Ferrichrome reductase
   2 Ferrichrome + Reduced → 2 Fe2+ + 2 Ferrichrome minus + FMN + 2 H+  (cytosol)

50. Ferrichrome reductase
   2 Ferrichrome + Reduced riboflavin → 2 Fe2+ + 2 Ferrichrome minus + 2 H+ + Riboflavin  (cytosol)

51. Fe-enterobactin transport via ABC system (periplasm), EC 3.6.3.34
   ATP [cytosol] + Fe-enterobactin [periplasm] + H2O [cytosol] + 0.408085 prot_P23878 [cytosol] + 0.23916 prot_P23877 [cytosol] + 0.232042 prot_P23876 [cytosol] + 0.234864 prot_P0AEL6 [cytosol] → ADP [cytosol] + Fe-enterobactin [cytosol] + H+ [cytosol] + Phosphate [cytosol]
   Genes: fepG and fepB and fepD and fepC

52. Enterochelin Esterase (Fe containing)
   Fe-enterobactin + H2O + 0.362479 prot_P13039 → 2-3-dihydroxybenzoylserine trimer-Fe-III  (cytosol)
   Genes: fes

53. Fe-enterobactin reduction (Fe(III)-unloading)
   FADH2 + 2 Fe-enterobactin → 2 Enterochelin + FAD + 2 Fe2+ + 2 H+  (cytosol)

54. Enterochelin Esterase, EC 3.1.1
   Enterochelin + 3 H2O + 0.370459 prot_P13039 → 3 2,3-dihydroxybenzoylserine + 3 H+  (cytosol)
   Genes: fes

55. Fe-enterobactin reduction (Fe(III)-unloading)
   2 Fe-enterobactin + Reduced → 2 Enterochelin + 2 Fe2+ + FMN + 2 H+  (cytosol)

56. Fe-enterobactin reduction (Fe(III)-unloading)
   2 Fe-enterobactin + Reduced riboflavin → 2 Enterochelin + 2 Fe2+ + 2 H+ + Riboflavin  (cytosol)

57. Fe-enterobactin reduction via nadph
   2 Fe-enterobactin + NADPH + 674.834 prot_Q46871 → 2 Enterochelin + 2 Fe2+ + H+ + NADP+  (cytosol)
   Genes: nfeF

58. Enterochelin transport (secretion periplasm)
   Enterochelin [periplasm] + H+ [periplasm] + 0.574156 prot_P02930 [cytosol] → Enterochelin [extracellular space] + H+ [cytosol]
   Genes: tolC

59. Enterobactin Fe(III) binding (spontaneous)
   Enterochelin + Iron (Fe3+) → Fe-enterobactin  (extracellular space)

60. Ferroxamine transport via ABC system (periplasm)
   ATP [cytosol] + Generic ferrioxamine-Fe-III [periplasm] + H2O [cytosol] + 1.74685 prot_P07821 [cytosol] + 0.997758 prot_P07822 [cytosol] + 4.25875 prot_P06972 [cytosol] → ADP [cytosol] + Generic ferrioxamine-Fe-III [cytosol] + H+ [cytosol] + Phosphate [cytosol]
   Genes: fhuD and fhuB and fhuC

61. Ferroxamine reductase
   FADH2 + 2 Generic ferrioxamine-Fe-III + 7.50452 prot_P39405 → FAD + 2 Fe2+ + 2 Ferroxamine minus Fe(3) + 2 H+  (cytosol)
   Genes: fhuF

62. Ferroxamine (minus Fe3) secretion (to periplasm)
   Ferroxamine minus Fe(3) [cytosol] + H+ [periplasm] → Ferroxamine minus Fe(3) [periplasm] + H+ [cytosol]

63. Ferroxamine (minus Fe3) secretion (to extracellular)
   Ferroxamine minus Fe(3) [periplasm] + H+ [periplasm] → Ferroxamine minus Fe(3) [extracellular space] + H+ [cytosol]

64. Ferroxamine Fe3-loading reaction (spontaneous)
   Iron (Fe3+) + Ferroxamine minus Fe(3) → Generic ferrioxamine-Fe-III  (extracellular space)

65. Ferroxamine reductase
   2 Generic ferrioxamine-Fe-III + Reduced + 7.50452 prot_P39405 → 2 Fe2+ + 2 Ferroxamine minus Fe(3) + FMN + 2 H+  (cytosol)
   Genes: fhuF

66. Ferroxamine reductase
   2 Generic ferrioxamine-Fe-III + Reduced riboflavin + 6.21922 prot_P39405 → 2 Fe2+ + 2 Ferroxamine minus Fe(3) + 2 H+ + Riboflavin  (cytosol)
   Genes: fhuF

67. Hydrogen sulfide oxidation
   Hydrogen sulfide + 2 O2 → 2 H+ + Sulfate  (cytosol)

68. Mercury (Hg+2) ABC transporter (periplasm)
   ATP [cytosol] + H2O [cytosol] + Mercury charged 2 [cytosol] + 27.1415 prot_P37617 [cytosol] → ADP [cytosol] + H+ [cytosol] + Mercury charged 2 [periplasm] + Phosphate [cytosol]
   Genes: zntA

69. Mercury (Hg+2) transport out via proton antiport (periplasm)
   H+ [periplasm] + Mercury charged 2 [cytosol] + 0.351784 prot_P69380 [cytosol] → H+ [cytosol] + Mercury charged 2 [periplasm]
   Genes: fieF

70. Manganese transport in via permease (no H+)
   Manganese [periplasm] + 0.282959 prot_P0A8H3 [cytosol] → Manganese [cytosol]
   Genes: zupT

71. Nitrious oxide transport (diffusion)
   Nitrous oxide [periplasm] ⇌ Nitrous oxide [cytosol]

72. Sodium proton antiporter (H:NA is 1.5) (periplasm)
   3 H+ [periplasm] + 2 Sodium [cytosol] + 0.606068 prot_P0AFA7 [cytosol] → 3 H+ [cytosol] + 2 Sodium [periplasm]
   Genes: nhaB

73. Sodium proton antiporter (H:NA is 2) (periplasm)
   2 H+ [periplasm] + Sodium [cytosol] + 0.441838 prot_P13738 [cytosol] → 2 H+ [cytosol] + Sodium [periplasm]
   Genes: nhaA

74. Ammonia reversible transport (periplasm)
   Ammonium [periplasm] + 0.475588 prot_P69681 [cytosol] → Ammonium [cytosol]
   Genes: amtB

75. Ammonia reversible transport (periplasm) (reversible)
   Ammonium [cytosol] + 0.475588 prot_P69681 [cytosol] → Ammonium [periplasm]
   Genes: amtB

76. NO transport (diffusion)
   Nitric oxide [periplasm] ⇌ Nitric oxide [cytosol]

77. O2 transport via diffusion (periplasm)
   O2 [periplasm] ⇌ O2 [cytosol]

78. Phosphate export via facillated diffusion (periplasm)
   Phosphate [cytosol] → Phosphate [periplasm]
   Genes: yjbB

79. Phosphate transport via ABC system (uptake, periplasm), EC 3.6.3.27
   ATP [cytosol] + H2O [cytosol] + Phosphate [periplasm] + 0.724315 prot_P0AAH0 [cytosol] + 0.403268 prot_P07654 [cytosol] + 0.425713 prot_P0AGH8 [cytosol] + 0.461933 prot_P0AG82 [cytosol] → ADP [cytosol] + H+ [cytosol] + 2 Phosphate [cytosol]
   Genes: pstB and pstC and pstS and pstA

80. Selenate reductase
   Menaquinol 8 + Selenate + 0.913871 prot_P77374 + 0.915978 prot_P77783 + 0.231593 prot_P0AAJ1 + 0.310704 prot_P76173 → H2O + Menaquinone 8 + Selenite  (cytosol)
   Genes: ynfG and ynfH and ynfF and ynfE

81. Selenate glutathione reductase
   4 Reduced glutathione + 2 H+ + Selenite → Selenodiglutathione + Oxidized glutathione + 3 H2O  (cytosol)

82. Selenate glutathione reductase II
   Selenodiglutathione + H+ + NADPH → Glutathiolselenolate + Reduced glutathione + NADP+  (cytosol)

83. Selenate glutathione reductase III
   Glutathiolselenolate + NADPH → Reduced glutathione + NADP+ + Selenide  (cytosol)

84. Arsenate reductase, EC 1.20.4.1
   Arsenate + 2 Reduced glutathione + 0.0122092 prot_P0AC59 + 0.00794876 prot_P0AB96 → Arsenite + Oxidized glutathione + H2O  (cytosol)
   Genes: grxB and arsC

85. SO2 transport via diffusion (periplasm)
   Sulfur dioxide [periplasm] ⇌ Sulfur dioxide [cytosol]

86. Sulfate transport in via proton symport (periplasm to cytoplasm)
   H+ [periplasm] + Sulfate [periplasm] + 0.313088 prot_P0A6J3 [cytosol] → H+ [cytosol] + Sulfate [cytosol]
   Genes: cysZ

87. Tungstate transport via ABC system (periplasm), EC 3.6.3.55
   ATP [cytosol] + H2O [cytosol] + Tungstate [periplasm] + 0.136431 prot_P37329 [cytosol] + 0.24868 prot_P0AF01 [cytosol] + 0.389907 prot_P09833 [cytosol] → ADP [cytosol] + H+ [cytosol] + Phosphate [cytosol] + Tungstate [cytosol]
   Genes: modB and modC and modA

88. Calcium (Ca+2) transport out via proton antiport (periplasm)
   Calcium [cytosol] + H+ [periplasm] + 0.418462 prot_P31801 [cytosol] → Calcium [periplasm] + H+ [cytosol]
   Genes: chaA

89. Calcium / sodium antiporter (1:1) (reversible)
   Calcium [periplasm] + Sodium [cytosol] + 0.371165 prot_P45394 [cytosol] → Calcium [cytosol] + Sodium [periplasm]
   Genes: yrbG

90. Calcium / sodium antiporter (1:1)
   Calcium [cytosol] + Sodium [periplasm] + 0.371165 prot_P45394 [cytosol] → Calcium [periplasm] + Sodium [cytosol]
   Genes: yrbG

91. Cadmium (Cd+2) ABC transporter (periplasm), EC 3.6.3.46, 3.6.3.3
   ATP [cytosol] + Cadmium [cytosol] + H2O [cytosol] + 0.746991 prot_P37617 [cytosol] → ADP [cytosol] + Cadmium [periplasm] + H+ [cytosol] + Phosphate [cytosol]
   Genes: zntA

92. Cadmium (+2) transport in via permease (no H+)
   Cadmium [periplasm] + 0.282959 prot_P0A8H3 [cytosol] → Cadmium [cytosol]
   Genes: zupT

93. Magnesium (Mg+2) transport in/out via proton antiport (periplasm)
   2 H+ [cytosol] + Magnesium [periplasm] → 2 H+ [periplasm] + Magnesium [cytosol]

94. Magnesium (Mg+2) transport in/out via proton antiport (periplasm) (reversible)
   2 H+ [periplasm] + Magnesium [cytosol] → 2 H+ [cytosol] + Magnesium [periplasm]

95. Magnesium (+2) transport in via diffusion
   Magnesium [periplasm] → Magnesium [cytosol]
   Genes: corA

96. Magnesium (Mg+2) ABC transporter (ubtake, periplasm), EC 3.6.3.2
   ATP [cytosol] + H2O [cytosol] + Magnesium [periplasm] + 130.481 prot_P0ABB8 [cytosol] → ADP [cytosol] + H+ [cytosol] + Magnesium [cytosol] + Phosphate [cytosol]
   Genes: mgtA

97. Nickle (Ni+2) ABC transporter (periplasm), EC 3.6.3.24
   ATP [cytosol] + H2O [cytosol] + Nickel [cytosol] + 1.39089 prot_P37617 [cytosol] → ADP [cytosol] + H+ [cytosol] + Nickel [periplasm] + Phosphate [cytosol]
   Genes: zntA

98. Nickel (+2) transport in via permease (no H+)
   Nickel [periplasm] + 0.390919 prot_P0ABI4 [cytosol] → Nickel [cytosol]
   Genes: corA

99. Zinc (Zn+2) ABC transporter, efflux (periplasm), EC 3.6.3.5
   ATP [cytosol] + H2O [cytosol] + Zinc [cytosol] + 0.0711481 prot_P37617 [cytosol] → ADP [cytosol] + H+ [cytosol] + Phosphate [cytosol] + Zinc [periplasm]
   Genes: zntA

100. Zinc transport in via permease (no H+)
   Zinc [periplasm] + 0.282959 prot_P0A8H3 [cytosol] → Zinc [cytosol]
   Genes: zupT

101. Zinc (Zn+2) transport via ABC system (periplasm), EC 3.6.3.5
   ATP [cytosol] + H2O [cytosol] + Zinc [periplasm] + 0.031275 prot_P39172 [cytosol] + 0.0516056 prot_P0A9X1 [cytosol] + 0.05135 prot_P39832 [cytosol] → ADP [cytosol] + H+ [cytosol] + Phosphate [cytosol] + Zinc [cytosol]
   Genes: znuB and znuC and znuA